One subsystem of 626523.3 (emmamglass/ProbioticsAndWomensHealth), a genome-scale metabolic model of Shuttleworthella satelles DSM 14600: 7 reactions and 13 genes.
The model file names no subsystems; reactions are grouped by the subsystem or pathway that their identifiers have in BiGG, VMH, KEGG or MetaCyc, so a group may be only a fragment of its pathway.
Identifiers like cac:CA_C1589 are KEGG genes, often of other species, which seem to stand in for this genome's matching genes.

- NAD + L-Malate <-> NADH + CO2 + Pyruvate in the cytosol. 'malic' enzyme (EC 1.1.1.38, 1.1.1.39), encoded by cac:CA_C1589.
- CoA + Pyruvate <-> Formate + Acetyl-CoA in the cytosol. Pyruvate Formate Lyase (EC 2.3.1.54), encoded by rum:CK1_20720 or bprs:CK3_03040.
- NTP + Pyruvate <-> NDP + Phosphoenolpyruvate + H+ in the cytosol. NTP:pyruvate O2-phosphotransferase (EC 2.7.1.40), encoded by rix:RO1_02930.
- ATP + Phosphate + Pyruvate -> PPi + AMP + Phosphoenolpyruvate + 2 H+ in the cytosol. Ppdk (EC 2.7.9.1), encoded by bprs:CK3_34650.
- (R)-S-Lactoylglutathione + H2O <-> GSH + D-Lactate + H+ in the cytosol. Glyoxalase Ii (EC 3.1.2.6), encoded by rim:ROI_09170 or haxi:HAALTHF_35130n or ghl:GM160_03480 or fpra:CG447_05580 or phx:KGNDJEFE_00345.
- L-Lactate <-> D-Lactate in the cytosol. Lactate Racemase (EC 5.1.2.1), encoded by bhan:CGC63_04500.
- Oxaloacetate + H+ -> CO2 + Pyruvate in the cytosol. Oxaloacetate Carboxy-Lyase (Pyruvate-Forming) (EC 1.1.1.38, 1.1.1.40, 4.1.1.112), encoded by rho:RHOM_08405 or mej:Q7A_2131.

Genes: cac:CA_C1589, rum:CK1_20720, bprs:CK3_03040, rim:ROI_09170, haxi:HAALTHF_35130n, ghl:GM160_03480, fpra:CG447_05580, phx:KGNDJEFE_00345, rix:RO1_02930, bprs:CK3_34650, rho:RHOM_08405, mej:Q7A_2131, bhan:CGC63_04500

Subsystem: Pyruvate metabolism